# Cardiolipin Biosynthesis CL(i-12:0/a-13:0/18:2(9Z,11Z)/i-14:0) (SMP0049454, PW050362)

Organism: Homo sapiens
Category: Disease

## Description
Cardiolipin (CL) is an important component of the inner mitochondrial membrane where it constitutes about 20% of the total lipid composition. It is essential for the optimal function of numerous enzymes that are involved in mitochondrial energy metabolism. (Wikipedia) Cardiolipin biosynthesis occurs mainly in the mitochondria, but there also exists an alternative synthesis route for CDP-diacylglycerol that takes place in the endoplasmic reticulum. This second route may supplement this pathway. All membrane-localized enzymes are coloured dark green in the image. First, dihydroxyacetone phosphate (or glycerone phosphate) from glycolysis is used by the cytosolic enzyme glycerol-3-phosphate dehydrogenase [NAD(+)] to synthesize sn-glycerol 3-phosphate. Second, the mitochondrial outer membrane enzyme glycerol-3-phosphate acyltransferase esterifies an acyl-group to the sn-1 position of sn-glycerol 3-phosphate to form 1-acyl-sn-glycerol 3-phosphate (lysophosphatidic acid or LPA). Third, the enzyme 1-acyl-sn-glycerol-3-phosphate acyltransferase converts LPA into phosphatidic acid (PA or 1,2-diacyl-sn-glycerol 3-phosphate) by esterifying an acyl-group to the sn-2 position of the glycerol backbone. PA is then transferred to the inner mitochondrial membrane to continue cardiolipin synthesis. Fourth, magnesium-dependent phosphatidate cytidylyltransferase catalyzes the conversion of PA into CDP-diacylglycerol. Fifth, CDP-diacylglycerol--glycerol-3-phosphate 3-phosphatidyltransferase synthesizes phosphatidylglycerophosphate (PGP). Sixth, phosphatidylglycerophosphatase and protein-tyrosine phosphatase dephosphorylates PGP to form phosphatidylglycerol (PG). Last, cardiolipin synthase catalyzes the synthesis of cardiolipin by transferring a phosphatidyl group from a second CDP-diacylglycerol to PG. It requires a divalent metal cation cofactor. Newly synthesized cardiolipins undergo remodeling, a process carried out by the enzyme tafazzin. A mutated tafazzin gene disrupts this post-synthetic remodeling and causes Barth syndrome (BTHS), an X-linked human disease (PMID: 16973164). BTHS patients seem to lack acyl specificity and consequently, many potential cardiolipin species can exist (PMID: 16226238).

## Steps
1. NADH + Dihydroxyacetone phosphate + Hydrogen Ion => NAD + Glycerol 3-phosphate; catalysed by Glycerol-3-phosphate dehydrogenase [NAD(+)], cytoplasmic (GPD1)
2. Isododecanoyl-CoA + Glycerol 3-phosphate => Coenzyme A + LPA(i-12:0/0:0); catalysed by Glycerol-3-phosphate acyltransferase 1, mitochondrial (GPAM)
3. LPA(i-12:0/0:0) + Anteisotridecanoyl-CoA => Coenzyme A + PA(i-12:0/a-13:0); catalysed by 1-acyl-sn-glycerol-3-phosphate acyltransferase epsilon (AGPAT5)
4. Cytidine triphosphate + PA(i-12:0/a-13:0) => CDP-DG(i-12:0/a-13:0) + Pyrophosphate; catalysed by Phosphatidate cytidylyltransferase 2 (CDS2); EC 2.7.7.41
5. CDP-DG(i-12:0/a-13:0) + Glycerol 3-phosphate => Cytidine monophosphate + PGP(i-12:0/a-13:0); catalysed by CDP-diacylglycerol--glycerol-3-phosphate 3-phosphatidyltransferase, mitochondrial (PGS1); EC 2.7.8.5
6. Water + PGP(i-12:0/a-13:0) => PG(i-12:0/a-13:0) + Phosphate; catalysed by Phosphatidylglycerophosphatase and protein-tyrosine phosphatase 1 (PTPMT1)
7. CDP-DG(18:2(9Z,11Z)/i-14:0) + PG(i-12:0/a-13:0) => CL(i-12:0/a-13:0/18:2(9Z,11Z)/i-14:0) + Cytidine monophosphate; catalysed by Cardiolipin synthase (CRLS1)

## Linked pathways
Glycolysis via Dihydroxyacetone phosphate

## Proteins
Phosphatidate cytidylyltransferase 2 (CDS2, O95674); Cardiolipin synthase (CRLS1, Q9UJA2); CDP-diacylglycerol--glycerol-3-phosphate 3-phosphatidyltransferase, mitochondrial (PGS1, Q32NB8); Glycerol-3-phosphate acyltransferase 1, mitochondrial (GPAM, Q9HCL2); Glycerol-3-phosphate dehydrogenase [NAD(+)], cytoplasmic (GPD1, P21695); Phosphatidylglycerophosphatase and protein-tyrosine phosphatase 1 (PTPMT1, Q8WUK0); 1-acyl-sn-glycerol-3-phosphate acyltransferase epsilon (AGPAT5, Q9NUQ2)

## Metabolites
Anteisotridecanoyl-CoA; CDP-DG(18:2(9Z,11Z)/i-14:0); CDP-DG(i-12:0/a-13:0); CL(i-12:0/a-13:0/18:2(9Z,11Z)/i-14:0); Coenzyme A; Cytidine monophosphate; Cytidine triphosphate; Dihydroxyacetone phosphate; Glycerol 3-phosphate; Hydrogen Ion; Isododecanoyl-CoA; LPA(i-12:0/0:0); NAD; NADH; PA(i-12:0/a-13:0); PG(i-12:0/a-13:0); PGP(i-12:0/a-13:0); Phosphate; Pyrophosphate; Water

## References
PMID 16678169, PMID 21173190, PMID 22409430, PMID 18238778, PMID 16460752, PMID 24549054, PMID 7772607, PMID 14702039, PMID 17974005